One subsystem of 1921510.0 (lanl/friendlyNets), a genome-scale metabolic model of Tardibacter chloracetimidivorans: 3 reactions and 3 genes.
The model file names no subsystems; reactions are grouped by the subsystem or pathway that their identifiers have in BiGG, VMH, KEGG or MetaCyc, so a group may be only a fragment of its pathway.

- Carboxyadenylated-MPT-synthases + PPi => MPT-Synthases + ATP in the cytosol. adenylyltransferase and sulfurtransferase MOCS3 (EC 2.7.7.80), encoded by WP_072598141.1.
- (8S)-3',8-cyclo-7,8-dihydroguanosine 5'-triphosphate + H2O <=> 8-amino-2,12,12-trihydroxy-4,4a,5a,6,9,10,11,11a,12,12a-decahydro-[1,3,2]dioxaphosphinino[4',5':5,6]pyrano[3,2-g]pteridine 2-oxide + PPi in the cytosol. rxn45996_c0 (EC 4.6.1.17), encoded by WP_072595739.1.
- Molybdate + 5'-O-{[({[(5aR,8R,9aR)-2-amino-4-oxo-6-sulfanyl-7-sulfido-3,5,5a,8,9a,10-hexahydro-4H-pyrano[3,2-g]pteridin-8-yl]methoxy}phosphinato)oxy]phosphinato}adenosine + H+ => Mo-molybdopterin + H2O + AMP in the cytosol. adenylyl-molybdopterin:molybdate molybdate transferase (AMP-forming) (EC 2.10.1.1), encoded by WP_072595740.1.

Subsystem: molybdenum cofactor biosynthesis